Generated by homology with MetaCyc database (JunGeng/Microbiota-D3): (5Z)-dodecenoate biosynthesis I
Organism: Alistipes shahii WAL 8301
3 reactions and 3 genes.

1. trans-2-decenoyl-ACP isomerase;(2E)-dec-2-enoyl-[acp] isomerase;trans-2-decenoyl-[acyl-carrier-protein] isomerase;trans-2-decenoyl-[acyl-carrier protein] isomerase (5.3.3.14-RXN), EC 5.3.3.14
   O-(S-2E-decenoylpantetheine-4'-phosphoryl)-L-serine residue ⇌ Cis-delta-3-decenoyl-ACPs  (system)
   Genes: NQ492_RS12915
   Rhea 23571; KEGG R07639

2. cis-Delta5-dodecenoyl-[acp]:NAD+ oxidoreductase (RXN0-2145), EC 1.3.1.9
   NADH + H+ + O-[S-(2E,5Z-dodecadienoylpantetheine)-4'-phosphoryl]-L-serine residue → Cis-Delta5-dodecenoyl-ACPs + NAD+  (system)
   Genes: NQ492_RS11560

3. 3-oxo-cis-Delta5-dodecenoyl-[acp] reductase (RXN0-2142), EC 1.1.1.100
   NADPH + H+ + O-[S-3-oxo-(5Z-dodecenoylpantetheine)-4'-phosphoryl]-L-serine residue → NADP+ + O-[S-(3R)-hydroxy-(5Z)-dodecenoylpantetheine-4'-phosphoryl]-L-serine residue  (system)
   Genes: fabG